# Pantothenate and CoA biosynthesis - Serratia sp. UGAL515B_01
KEGG pathway seru00770
Organism: Serratia sp. UGAL515B_01 (Prokaryotes > Bacteria > Enterobacteria > Serratia)
The steps and any description are KEGG's general ones. This genome's genes are matched to them by orthology.
Only part of this genome's gene assignments is listed here.
Class: Metabolism > Metabolism of cofactors and vitamins

Pantothenate biosynthesis, valine/L-aspartate => pantothenate (module M00119, partly present):
Step 1: L-Valine <=> 3-Methyl-2-oxobutanoic acid. Reaction R01214.
Step 2: 3-Methyl-2-oxobutanoic acid => 2-Dehydropantoate. 5,10-Methylenetetrahydrofolate + 3-Methyl-2-oxobutanoic acid + H2O <=> Tetrahydrofolate + 2-Dehydropantoate (R01226, EC 2.1.2.11). Catalysed by 3-methyl-2-oxobutanoate hydroxymethyltransferase: panB (OK023_04180).
Step 3: 2-Dehydropantoate <=> (R)-Pantoate. (R)-Pantoate + NADP+ <=> 2-Dehydropantoate + NADPH + H+ (R02472, EC 1.1.1.169). Catalysed by 2-dehydropantoate 2-reductase: panE (OK023_13290).
Step 4: New starting compound: L-Aspartate => beta-Alanine. L-Aspartate <=> beta-Alanine + CO2 (R00489, EC 4.1.1.11). Catalysed by aspartate 1-decarboxylase: panD (OK023_04170).
Step 5: (R)-Pantoate + beta-Alanine => Pantothenate. ATP + (R)-Pantoate + beta-Alanine <=> AMP + Diphosphate + Pantothenate (R02473, EC 6.3.2.1). Catalysed by pantoate--beta-alanine ligase: panC (OK023_04175).

Further reactions:
- Pantetheine 4'-phosphate <=> Dephospho-CoA. ATP + Pantetheine 4'-phosphate <=> Diphosphate + Dephospho-CoA (R03035, EC 2.7.7.3). Catalysed by pantetheine-phosphate adenylyltransferase: coaD (OK023_18085).
- Pantothenate => D-4'-Phosphopantothenate. ATP + Pantothenate <=> ADP + D-4'-Phosphopantothenate (R03018, EC 2.7.1.33). Catalysed by type I pantothenate kinase: coaA (OK023_00310).
- Pantetheine 4'-phosphate <=> Dephospho-CoA. Dephospho-CoA + H2O <=> Pantetheine 4'-phosphate + AMP (R03036, EC 3.6.1.9). Catalysed by nucleoside triphosphate diphosphatase: mazG (OK023_13965).
- CoA + Apo-[acyl-carrier protein] => Acyl-carrier protein + Adenosine 3',5'-bisphosphate. CoA + Apo-[acyl-carrier protein] <=> Adenosine 3',5'-bisphosphate + Acyl-carrier protein (R01625, EC 2.7.8.7). Catalysed by holo-[acyl-carrier protein] synthase: acpS (OK023_11555).
- Pyruvate => (S)-2-Acetolactate. (S)-2-Acetolactate + CO2 <=> 2 Pyruvate (R00226, EC 2.2.1.6). Catalysed by acetolactate synthase I/III small subunit: ilvN (OK023_02860), ilvN (OK023_02945); acetolactate synthase II small subunit: ilvM (OK023_16805).
- (S)-2-Acetolactate => (R)-2,3-Dihydroxy-3-methylbutanoate. (R)-2,3-Dihydroxy-3-methylbutanoate + NADP+ <=> (S)-2-Acetolactate + NADPH + H+ (R04439, EC 1.1.1.86). Catalysed by ketol-acid reductoisomerase: ilvC (OK023_16775).
- Pantetheine => Pantetheine 4'-phosphate. ATP + Pantetheine <=> ADP + Pantetheine 4'-phosphate (R02971, EC 2.7.1.33). Catalysed by type I pantothenate kinase: coaA.
- N-((R)-Pantothenoyl)-L-cysteine => (R)-4'-Phosphopantothenoyl-L-cysteine. ATP + N-((R)-Pantothenoyl)-L-cysteine <=> ADP + (R)-4'-Phosphopantothenoyl-L-cysteine (R04391, EC 2.7.1.33). Catalysed by type I pantothenate kinase: coaA.
